Pathway: Sulfur cycle - Desulfolutivibrio sulfodismutans
KEGG pathway dsd01320
Organism: Desulfolutivibrio sulfodismutans (Prokaryotes > Bacteria > Thermodesulfobacteriota > Desulfolutivibrio)
The steps and any description are KEGG's general ones. This genome's genes are matched to them by orthology.
Class: Pathway map

Sulfur is one of the six most common chemical elements CHNOPS that constitute living organisms. This map shows a biogeochemical cycle of sulfur compounds and how different microorganisms are responsible for chemical transformations under different environments including atmospheric, hydrospheric and lithospheric environments. Details of chemical reactions and responsible enzymes are shown in map00920 for Sulfur metabolism. Here chemical transformations are represented by KEGG modules, including sulfur reduction from elemental sulfur to hydrogen sulfide by sulfur-reducing bacteria and archaea, sulfide oxidation from hydrogen sulfide to elemental sulfur by sulfur-oxidizing phototrophs, sulfur oxidataion from thiosulfate to sulfate by sulfur-oxidizing chemotrophs, dissimilatory sulfate reduction by sulfate-reducing bacteria and archaea, and assimilatory sulfate reduction by both prokaryotes and eukaryotes excluding animals.

Dissimilatory sulfate reduction, sulfate => H2S (module M00596, partly present)
(1) Sulfate => Adenylyl sulfate. ATP + Sulfate <=> Diphosphate + Adenylyl sulfate (R00529, EC 2.7.7.4). Catalysed by sulfate adenylyltransferase: sat (GD606_13565), cysC (GD606_19895).
(2) Adenylyl sulfate => Sulfite. AMP + Sulfite + FAD <=> Adenylyl sulfate + FADH2 (R08553, EC 1.8.99.2). Catalysed by adenylylsulfate reductase, subunit A: GD606_15925; adenylylsulfate reductase, subunit B: aprB (GD606_15920).
(3) Sulfite => Protein-trisulfide. Protein-trisulfide + NAD+ + 3 H2O <=> Protein dithiol + Sulfite + NADH + H+ (R00861, EC 1.8.1.22). Catalysed by dissimilatory sulfite reductase alpha subunit: dsrA (GD606_09335); dissimilatory sulfite reductase beta subunit: dsrB (GD606_09330).
(4) Protein-trisulfide => Hydrogen sulfide. Hydrogen sulfide + Protein dithiol + 2 p-Benzoquinone <=> Protein-trisulfide + 2 Hydroquinone (R13227, EC 1.8.5.10). Catalysed by [DsrC]-trisulfide reductase subunit M: GD606_12785; [DsrC]-trisulfide reductase subunit K: GD606_12790; [DsrC]-trisulfide reductase subunit O: GD606_12800; [DsrC]-trisulfide reductase subunit P: GD606_12805.

Assimilatory sulfate reduction, sulfate => H2S (module M00176, partly present)
(1) Sulfate => Adenylyl sulfate. Reaction R00529 (sat, cysC), as in step 1 of module M00596.
(2) Adenylyl sulfate => 3'-Phosphoadenylyl sulfate. ATP + Adenylyl sulfate <=> ADP + 3'-Phosphoadenylyl sulfate (R00509, EC 2.7.1.25). Catalysed by adenylylsulfate kinase: GD606_06110.
(3) 3'-Phosphoadenylyl sulfate => Sulfite. Thioredoxin + 3'-Phosphoadenylyl sulfate <=> Thioredoxin disulfide + Sulfite + Adenosine 3',5'-bisphosphate (R02021, EC 1.8.4.8). Catalysed by phosphoadenosine phosphosulfate reductase: GD606_20005.
(4) Sulfite => Hydrogen sulfide. Reaction R00858 or R00859. No gene is listed for this step.

Further reactions
  Hydrogen sulfide => L-Cysteine. O-Acetyl-L-serine + Hydrogen sulfide <=> L-Cysteine + Acetate (R00897, EC 2.5.1.47). Catalysed by cysteine synthase: cysK (GD606_08090).

Modules complete in this genome
  Cysteine biosynthesis, serine => cysteine (M00021)
